One subsystem of AGORA2 Streptococcus mutans 1SM1, a genome-scale metabolic model of Streptococcus mutans 1SM1, version 2.01: 30 reactions and 42 genes.

1. 6-phospho-beta-glucosidase, EC 3.2.1.86
   Water + Salicin 6-phosphate → 2-(Hydroxymethyl)phenol + D-Glucose 6-phosphate  (cytosol)
   Genes: WP_002272169.1 or SMU21_RS01255 or WP_002272297.1 or SMU21_RS00160

2. alpha-D-Glucose 6-phosphate ketol-isomerase, EC 5.3.1.9
   D-Glucose 6-phosphate ⇌ beta-D-glucose 6-phosphate  (cytosol)
   Genes: SMU21_RS00765 or WP_002269836.1

3. beta-D-Glucose 6-phosphate ketol-isomerase, EC 5.3.1.9
   beta-D-glucose 6-phosphate ⇌ D-Fructose 6-phosphate  (cytosol)
   Genes: WP_002269836.1 or SMU21_RS00765

4. Phosphofructokinase, EC 2.7.1.11
   ATP + D-Fructose 6-phosphate → ADP + D-Fructose 1,6-bisphosphate + proton  (cytosol)
   Genes: 857151.3.1778_22.peg

5. Fructose-Bisphosphate Aldolase, EC 4.1.2.13
   D-Fructose 1,6-bisphosphate ⇌ Dihydroxyacetone phosphate + Glyceraldehyde 3-phosphate  (cytosol)
   Genes: 857151.3.897_5.peg

6. Triose-Phosphate Isomerase, EC 5.3.1.1
   Dihydroxyacetone phosphate ⇌ Glyceraldehyde 3-phosphate  (cytosol)
   Genes: 857151.3.1678_45.peg

7. glyceraldehyde-3-phosphate dehydrogenase (NADP+) irreversible
   Glyceraldehyde 3-phosphate + Water + Nicotinamide adenine dinucleotide phosphate → 3-Phospho-D-glycerate + 2 proton + Nicotinamide adenine dinucleotide phosphate - reduced  (cytosol)
   Genes: SMU21_RS00560

8. Phosphoglycerate Kinase, EC 2.7.2.3
   3-Phospho-D-glycerate + ATP ⇌ 3-Phospho-D-glyceroyl phosphate + ADP  (cytosol)
   Genes: 857151.3.311_30.peg

9. Glyceraldehyde-3-Phosphate Dehydrogenase, EC 1.2.1.12, 1.2.1.59
   Glyceraldehyde 3-phosphate + Nicotinamide adenine dinucleotide + hydrogenphosphate ⇌ 3-Phospho-D-glyceroyl phosphate + proton + Nicotinamide adenine dinucleotide - reduced  (cytosol)

10. D-Glyceraldehyde-3-phosphate:NADP+ oxidoreductase(phosphorylating), EC 1.2.1.13, 1.2.1.59
   Glyceraldehyde 3-phosphate + Nicotinamide adenine dinucleotide phosphate + hydrogenphosphate ⇌ 3-Phospho-D-glyceroyl phosphate + proton + Nicotinamide adenine dinucleotide phosphate - reduced  (cytosol)
   Genes: 857151.3.1844_12.peg

11. Phosphoglycerate Mutase, EC 5.4.2.1, 5.4.2.11, 5.4.2.12
   D-Glycerate 2-phosphate ⇌ 3-Phospho-D-glycerate  (cytosol)
   Genes: 857151.3.1819_33.peg

12. Glucose-6-Phosphate Isomerase, EC 5.3.1.9
   D-Glucose 6-phosphate ⇌ D-Fructose 6-phosphate  (cytosol)
   Genes: 857151.3.1801_27.peg

13. Phosphoglucomutase, EC 5.4.2.2, 5.4.2.5, 5.4.2.8
   D-Glucose 1-phosphate ⇌ D-Glucose 6-phosphate  (cytosol)
   Genes: WP_002271457.1 or SMU21_RS08765

14. Salicin 6 phosphate glucohydrolase, EC 3.2.1.86
   Water + Salicin 6-phosphate → 2-(Hydroxymethyl)phenol + beta-D-glucose 6-phosphate  (cytosol)
   Genes: (WP_002272297.1 or SMU21_RS00160 or SMU21_RS01255 or WP_002272169.1) or (SMU21_RS01255 or WP_002272169.1 or SMU21_RS00160 or WP_002272297.1)

15. Arbutin 6-phosphate glucohydrolase, EC 3.2.1.86
   Arbutin 6-phosphate + Water → D-Glucose 6-phosphate + Hydroquinone  (cytosol)
   Genes: WP_002272169.1 or SMU21_RS01255 or WP_002272297.1 or SMU21_RS00160

16. Arbutin 6-phosphate glucohydrolase, EC 3.2.1.86
   Arbutin 6-phosphate + Water → beta-D-glucose 6-phosphate + Hydroquinone  (cytosol)
   Genes: (SMU21_RS01255 or WP_002272169.1 or WP_002272297.1 or SMU21_RS00160) or (WP_002272169.1 or SMU21_RS01255 or WP_002272297.1 or SMU21_RS00160)

17. Acetyl Coenzyme A Synthetase, EC 6.2.1.1
   Acetate + ATP + Coenzyme A → Acetyl-CoA + AMP + Diphosphate  (cytosol)

18. pyruvate dehydrogenase (dihydrolipoamide) reversible, EC 2.3.1.12
   S-Acetyldihydrolipoamide + Coenzyme A ⇌ Acetyl-CoA + dihydrolipoamide  (cytosol)
   Genes: SMU21_RS03130 or SMU21_RS00540

19. pyruvate dehydrogenase (dihydrolipoamide dehydrogenase), EC 1.8.1.4
   dihydrolipoamide + Nicotinamide adenine dinucleotide → proton + lipoamide + Nicotinamide adenine dinucleotide - reduced  (cytosol)
   Genes: WP_002272134.1 or SMU21_RS03115 or SMU21_RS01510

20. alcohol dehydrogenase (ethanol), EC 1.1.1.1, 1.1.1.71
   Ethanol + Nicotinamide adenine dinucleotide ⇌ Acetaldehyde + proton + Nicotinamide adenine dinucleotide - reduced  (cytosol)
   Genes: (SMU21_RS01585 or SMU21_RS04770) or (SMU21_RS01585 or SMU21_RS04770)

21. 6-phospho-beta-glucosidase, EC 3.2.1.86
   6-Phospho-beta-D-glucosyl-(1,4)-D-glucose + Water → D-Glucose 6-phosphate + D-glucose  (cytosol)
   Genes: (WP_002272169.1 or SMU21_RS01255 or WP_002272297.1 or SMU21_RS00160) or (SMU21_RS01255 or WP_002272169.1 or WP_002272297.1 or SMU21_RS00160)

22. aldose 1-epimerase (glucose), reversible, EC 5.1.3.3
   beta D-glucose ⇌ D-glucose  (cytosol)
   Genes: I6L88_RS00900 or SMU21_RS00595

23. Hexokinase (D-Glucose:ATP), EC 2.7.1.1, 2.7.1.2
   ATP + D-glucose → ADP + D-Glucose 6-phosphate + proton  (cytosol)
   Genes: SMU21_RS04280 or I6L88_RS06355

24. Enolase, EC 4.2.1.11
   D-Glycerate 2-phosphate ⇌ Water + Phosphoenolpyruvate  (cytosol)
   Genes: 857151.3.629_3.peg

25. Pyruvate Kinase, EC 2.7.1.40
   ADP + proton + Phosphoenolpyruvate → ATP + Pyruvate  (cytosol)
   Genes: 857151.3.1777_36.peg

26. L-Lactate Dehydrogenase, EC 1.1.1.27
   L-lactate + Nicotinamide adenine dinucleotide ⇌ proton + Nicotinamide adenine dinucleotide - reduced + Pyruvate  (cytosol)
   Genes: (I6L88_RS03870 or SMU21_RS01205) or (I6L88_RS03870 or SMU21_RS01205)

27. fructose-1-phosphate kinase, EC 2.7.1.56
   ATP + D-Fructose 1-phosphate → ADP + D-Fructose 1,6-bisphosphate + proton  (cytosol)
   Genes: ((SMU21_RS03810 or pfkB) and (SMU21_RS02795 or WP_002262465.1)) or (WP_002271493.1 or SMU21_RS08455)

28. glucose-1-phosphate adenylyltransferase, EC 2.7.7.27
   ATP + D-Glucose 1-phosphate + proton → ADP alpha-D-glucoside(2-) + Diphosphate  (cytosol)
   Genes: (SMU21_RS04055 or I6L88_RS02030) and SMU21_RS04060

29. ATPD-glucose 6-phosphotransferase, EC 2.7.1.1
   ATP + beta D-glucose → ADP + beta-D-glucose 6-phosphate + proton  (cytosol)
   Genes: I6L88_RS06355 or SMU21_RS04280

30. Phosphofructokinase, EC 2.7.1.11
   ATP + D-Tagatose 6-phosphate → ADP + proton + D-Tagatose 1,6-biphosphate  (cytosol)
   Genes: ((WP_002262465.1 or SMU21_RS02795) and (SMU21_RS03810 or pfkB)) or SMU21_RS00885 or WP_002272118.1 or (SMU21_RS08455 or WP_002271493.1)

Subsystem: Glycolysis/gluconeogenesis